One subsystem of AGORA2 Actinomyces meyeri DSM 20733, a genome-scale metabolic model of Actinomyces meyeri DSM 20733, version 2.01: 7 reactions and 7 genes.

1. glutamate-1-semialdehyde aminotransferase, EC 5.4.3.8
   L-Glutamate 1-semialdehyde <=> 5-Amino-4-oxopentanoate  (cytosol)
   Genes: BLT68_RS08595

2. Porphobilinogen Synthase, EC 4.2.1.24
   2 5-Amino-4-oxopentanoate => 2 Water + proton + Porphobilinogen  (cytosol)
   Genes: BLT68_RS08600

3. Hydroxymethylbilane Synthase, EC 2.5.1.61, 4.3.1.8
   Water + 4 Porphobilinogen => Hydroxymethylbilane + 4 Ammonium  (cytosol)
   Genes: BLT68_RS08610

4. protoporphyrin hydrolase, EC 1.3.3.4
   3 O2 + 2 Protoporphyrinogen IX => 6 Water + 2 Protoporphyrin  (cytosol)
   Genes: BLT68_RS08615

5. Ferrochelatase, Cytosol
   Fe2+ + Protoporphyrin => 2 proton + Protoheme  (cytosol)
   Genes: BLT68_RS07975 or BLT68_RS04470

6. Uroporphyrinogen Decarboxylase (Uroporphyrinogen Iii), EC 4.1.1.37
   4 proton + Uroporphyrinogen III => 4 Carbon dioxide + Coproporphyrinogen III  (cytosol)
   Genes: BLT68_RS08620

7. uroporphyrinogen decarboxylase (uroporphyrinogen I), EC 4.1.1.37
   UroporphyrinogenI + 4 proton => 4 Carbon dioxide + Coproporphyrinogen I  (cytosol)
   Genes: BLT68_RS08620

Subsystem: Heme synthesis